AGORA2 Bacillus cereus VD169: Pyrimidine catabolism
Organism: Bacillus cereus VD169
21 reactions and 32 genes.

1. ATP:2-deoxy-5-hydroxymethylcytidine-5-diphosphate phosphotransferase
   2-Deoxy-5-hydroxymethylcytidine-5-diphosphate + ATP <=> 2-Deoxy-5-hydroxymethylcytidine-5-triphosphate + ADP  (cytosol)
   Genes: WP_000415883.1

2. Cytosine Deaminase, EC 3.5.4.1
   cytosine + H2O + H+ => Ammonium + uracil  (cytosol)
   Genes: IKA_RS21440

3. Pyrimidine-Nucleoside Phosphorylase (Uracil), EC 2.4.2.2, 2.4.2.3
   phosphate + Uridine <=> alpha-D-Ribose 1-phosphate + uracil  (cytosol)
   Genes: WP_001201943.1 or WP_002093946.1 or WP_001243069.1 or IKA_RS27360 or IKA_RS08610 or IKA_RS19175

4. pyrimidine nucleoside phosphorylase cytosine, EC 2.4.2.2
   cytosine + alpha-D-Ribose 1-phosphate <=> Cytidine + phosphate  (cytosol)
   Genes: IKA_RS27360 or IKA_RS08610 or WP_001243069.1 or IKA_RS19175 or WP_001201943.1 or WP_002093946.1

5. Cytidine Deaminase, EC 3.5.4.5
   Cytidine + H2O + H+ => Ammonium + Uridine  (cytosol)
   Genes: (IKA_RS08615 or WP_001086283.1 or IKA_RS20280 or WP_000358533.1) or IKA_RS19675

6. dCTP aminohydrolase (dUMP-forming)
   dCTP + 2 H2O => dUMP + Ammonium + Diphosphate  (cytosol)
   Genes: IKA_RS08615 or WP_001086283.1 or IKA_RS20280 or WP_000358533.1

7. 5-Nucleotidase (dUMP), EC 3.1.3.5, 3.1.3.89
   dUMP + H2O => Deoxyuridine + phosphate  (cytosol)
   Genes: IKA_RS19250 or IKA_RS14455

8. NAD dependent dihydoorotic acid dehydrogenase
   (S)-dihydroorotate + NAD+ => H+ + NADH + Orotate  (cytosol)
   Genes: 1053241.3.3585_11.peg or 1053241.3.3586_10.peg

9. Dihydropyrimidinase (5, 6-Dihydrouracil), EC 3.5.2.2
   5,6-dihydrouracil + H2O => N-carbamoyl-beta-alaninate + H+  (cytosol)
   Genes: IKA_RS14840 or IKA_RS26960 or IKA_RS15920 or IKA_RS10060

10. DUTP Diphosphatase, EC 3.6.1.-, 3.6.1.23, 3.6.1.9
   dUTP + H2O => dUMP + H+ + Diphosphate  (cytosol)
   Genes: WP_000796253.1 or WP_001279958.1 or IKA_RS01020 or IKA_RS02930 or IKA_RS06400 or WP_001110124.1 or IKA_RS12330

11. 5-Methylcytosine aminohydrolase, EC 3.5.4.1
   5-Methylcytosine + H2O + H+ => Ammonium + Thymine  (cytosol)
   Genes: IKA_RS21440

12. 5, 6-Dihydrothymine:NAD+ Oxidoreductase, EC 1.3.1.1
   H+ + NADH + Thymine => 5,6-dihydrothymine + NAD+  (cytosol)
   Genes: WP_001228137.1 or IKA_RS13555

13. Dihydropyrimidinase (Dihydrothymine), EC 3.5.2.2
   5,6-dihydrothymine + H2O => 3-Ureidoisobutyrate + H+  (cytosol)
   Genes: IKA_RS10060 or IKA_RS14840 or IKA_RS26960 or IKA_RS15920

14. 5-Nucleotidase (UMP), EC 3.1.3.5
   H2O + UMP => phosphate + Uridine  (cytosol)
   Genes: IKA_RS19250 or IKA_RS14455

15. 5-Nucleotidase (CMP), EC 3.1.3.5, 3.1.3.91
   CMP + H2O => Cytidine + phosphate  (cytosol)
   Genes: IKA_RS14455 or IKA_RS19250

16. 5-Nucleotidase (dTMP), EC 3.1.3.35, 3.1.3.5, 3.1.3.89
   dTMP + H2O => phosphate + Thymidine  (cytosol)
   Genes: IKA_RS14455 or IKA_RS19250

17. 5, 6-Dihydrouracil:NAD+ Oxidoreductase, EC 1.3.1.1
   5,6-dihydrouracil + NAD+ => H+ + NADH + uracil  (cytosol)
   Genes: WP_001228137.1 or IKA_RS13555

18. dCMP deaminase irreversible
   dCMP + H2O + H+ => dUMP + Ammonium  (cytosol)
   Genes: IKA_RS20415

19. Deoxycytidine Deaminase, EC 3.5.4.5
   Deoxycytidine + H2O + H+ => Deoxyuridine + Ammonium  (cytosol)
   Genes: (WP_000358533.1 or IKA_RS20280 or WP_001086283.1 or IKA_RS08615) or IKA_RS19675

20. 5-Nucleotidase (dCMP), EC 3.1.3.5, 3.1.3.89
   dCMP + H2O => Deoxycytidine + phosphate  (cytosol)
   Genes: IKA_RS14455 or IKA_RS19250

21. ATP:Deoxycitidine 5-Phosphotransferase, EC 2.7.1.74
   ATP + Deoxycytidine => ADP + dCMP + H+  (cytosol)
   Genes: WP_001053585.1

Genes: WP_000415883.1, IKA_RS21440, IKA_RS08615, WP_001086283.1, IKA_RS20280, WP_000358533.1, IKA_RS19675, IKA_RS20415, 1053241.3.3585_11.peg, 1053241.3.3586_10.peg, IKA_RS14840, IKA_RS26960, IKA_RS15920, IKA_RS10060, WP_000796253.1, WP_001279958.1, IKA_RS01020, IKA_RS02930, IKA_RS06400, WP_001110124.1, IKA_RS12330, IKA_RS19250, IKA_RS14455, IKA_RS27360, IKA_RS08610, WP_001243069.1, IKA_RS19175, WP_001201943.1, WP_002093946.1, WP_001228137.1, IKA_RS13555, WP_001053585.1